Alanine, aspartate and glutamate metabolism in Lacticaseibacillus rhamnosus
Subsystem of 47715.1833 (emmamglass/ProbioticsAndWomensHealth), a genome-scale metabolic model of Lacticaseibacillus rhamnosus. It holds 17 reactions and 22 genes.
The model file names no subsystems; reactions are grouped by the subsystem or pathway that their identifiers have in BiGG, VMH, KEGG or MetaCyc, so a group may be only a fragment of its pathway.
The model names genes by KEGG entries, such as lro:LOCK900_2895. These are probably homologs, not this organism's own genes.

reaction | equation | compartment | EC | gene rule | PMID
rxn31885_c: 2-Oxoglutaramate amidohydrolase | 2-Oxoglutaramate + H2O ⇌ NH3 + 2-Oxoglutarate | cytosol | 3.5.1.-, 3.5.1.111, 3.5.1.3 | lro:LOCK900_2895 | -
rxn27887_c: Glutamate Dehydrogenase 2 | H2O + NADP + L-Glutamate ⇌ NADPH + NH3 + 2-Oxoglutarate + H+ | cytosol | 1.4.1.3, 1.4.1.4 | lro:LOCK900_0555 or lro:LOCK900_2520 or lro:LOCK900_2521 | -
rxn27889_c: GOGAT | NADP + 2 L-Glutamate ⇌ NADPH + 2-Oxoglutarate + L-Glutamine + H+ | cytosol | 1.4.1.13 | lro:LOCK900_2520 or lro:LOCK900_2521 | -
rxn30680_c: GLUN | H2O + L-Glutamine → NH3 + L-Glutamate | cytosol | 3.5.1.2, 3.5.1.38, 6.3.5.4 | lro:LOCK900_1429 or lrh:LGG_01457 or haxi:HAALTHF_04080n | -
rxn32371_c: Glucosamine--Fructose-6-Phosphate Aminotransferase (Isomerizing) | L-Glutamine + D-fructose-6-phosphate ⇌ L-Glutamate + D-Glucosamine phosphate | cytosol | 2.6.1.16 | lro:LOCK900_0950 or lfb:C1X05_09295 | -
rxn19836_c: Glutamate-Ammonia Ligase | ATP + NH3 + L-Glutamate → ADP + Phosphate + L-Glutamine + H+ | cytosol | 6.3.1.2 | lrh:LGG_01696 or lro:LOCK900_0497 | -
rxn38046_c: AS | H2O + ATP + L-Aspartate + L-Glutamine → PPi + AMP + L-Glutamate + 2 H+ + L-Asparagine | cytosol | 6.3.5.4 | lrl:LC705_02174 | -
rxn00503_c: (S)-1-Pyrroline-5-Carboxylate:Nad+ Oxidoreductase | 1-Pyrroline-5-carboxylate + 2 H2O + NAD ⇌ NADH + L-Glutamate + H+ | cytosol | 1.5.1.12 | - | -
rxn30618_c: ASNN | L-Asparagine + H2O → NH3 + L-Aspartate | cytosol | 3.5.1.1, 3.5.1.38 | oan:Oant_0630 or lrl:LC705_02243 or lec:LGMK_02530 | -
rxn27717_c: ARGSS | L-Aspartate + Citrulline + ATP → AMP + L-Argininosuccinate + PPi + 2 H+ | cytosol | 6.3.4.5 | lro:LOCK900_2807 | -
rxn27716_c: 2-(Nomega-L-arginino)succinate arginine-lyase (fumarate-forming) | L-Argininosuccinate ⇌ L-Arginine + Fumarate | cytosol | 4.3.2.1 | lro:LOCK900_2808 | -
rxn00347_c: L-Aspartate ammonia-lyase | L-Aspartate ⇌ NH3 + Fumarate | cytosol | 3.5.1.38, 4.3.1.1 | lro:LOCK900_2857 or caby:Cabys_2095 | -
rxn00348_c: Aspartate Racemase | L-Aspartate ⇌ D-Aspartate | cytosol | 5.1.1.13 | lrh:LGG_00258 | -
rxn05984_c: L-Asparagine:2-oxo-acid aminotransferase | 2-Oxo acid + L-Asparagine ⇌ L-Amino acid + 2-Oxosuccinamate | cytosol | 2.6.1.14 | lmal:LM596_05070 | -
rxn24177_c: 2-Oxosuccinamate amidohydrolase | 2-Oxosuccinamate + H2O ⇌ NH3 + Oxaloacetate | cytosol | 3.5.1.-, 3.5.1.3 | lro:LOCK900_2895 | -
rxn32195_c: Succinate-Semialdehyde Dehydrogenase (Nad(P)+) | 4-Oxobutanoate + H2O + NADP ⇌ NADPH + Succinate + 2 H+ | cytosol | 1.2.1.16, 1.2.1.79 | lrl:LC705_02277 | -
rxn31894_c: Succinate-semialdehyde dehydrogenase | H2O + NAD + 4-Oxobutanoate ⇌ NADH + Succinate + 2 H+ | cytosol | 1.2.1.16, 1.2.1.24 | lrl:LC705_02277 | -

Genes: lro:LOCK900_2807, lro:LOCK900_2808, lro:LOCK900_2895, lro:LOCK900_0555, lro:LOCK900_2520, lro:LOCK900_2521, lro:LOCK900_1429, lrh:LGG_01457, haxi:HAALTHF_04080n, oan:Oant_0630, lrl:LC705_02243, lec:LGMK_02530, lro:LOCK900_2857, caby:Cabys_2095, lrl:LC705_02174, lro:LOCK900_0950, lfb:C1X05_09295, lrh:LGG_01696, lro:LOCK900_0497, lmal:LM596_05070, lrh:LGG_00258, lrl:LC705_02277